# Thiamine metabolism - Zymomonas mobilis subsp. mobilis ATCC 29191
KEGG pathway zmb00730
Organism: Zymomonas mobilis subsp. mobilis ATCC 29191 (Prokaryotes > Bacteria > Alphaproteobacteria > Zymomonas)
Projected from a reference pathway through KEGG orthologs, so not all of it need apply to this organism.
Class: Metabolism > Metabolism of cofactors and vitamins

## Thiamine biosynthesis, prokaryotes, AIR (+ DXP/tyrosine) => TMP/TPP (module M00127, partly present)
1) Sulfur-carrier protein => Adenylyl-[sulfur-carrier protein]. Reaction R07459. No gene is listed for this step.
2) Adenylyl-[sulfur-carrier protein] => Thiocarboxy-[sulfur-carrier protein]. Reaction R07461. No gene is listed for this step.
3) New starting compound: L-Tyrosine => Iminoglycine. Reaction R10246. No gene is listed for this step.
4) 1-Deoxy-D-xylulose 5-phosphate + Iminoglycine + Thiocarboxy-[sulfur-carrier protein] => 2-[(2R,5Z)-2-Carboxy-4-methylthiazol-5(2H)-ylidene]ethyl phosphate. 1-Deoxy-D-xylulose 5-phosphate + Iminoglycine + Thiocarboxy-[sulfur-carrier protein] <=> 2-[(2R,5Z)-2-Carboxy-4-methylthiazol-5(2H)-ylidene]ethyl phosphate + Sulfur-carrier protein + 2 H2O (R10247, EC 2.8.1.10). Catalysed by thiazole synthase: ZZ6_0547.
5) 2-[(2R,5Z)-2-Carboxy-4-methylthiazol-5(2H)-ylidene]ethyl phosphate => 2-(2-Carboxy-4-methylthiazol-5-yl)ethyl phosphate. Reaction R09977. No gene is listed for this step.
6) New starting compound: Aminoimidazole ribotide => 4-Amino-2-methyl-5-(phosphooxymethyl)pyrimidine. Aminoimidazole ribotide + S-Adenosyl-L-methionine <=> 4-Amino-2-methyl-5-(phosphooxymethyl)pyrimidine + 5'-Deoxyadenosine + L-Methionine + Formate + CO (R03472, EC 4.1.99.17). Catalysed by phosphomethylpyrimidine synthase: ZZ6_1039.
7) 4-Amino-2-methyl-5-(phosphooxymethyl)pyrimidine => 4-Amino-5-hydroxymethyl-2-methylpyrimidine diphosphate. ATP + 4-Amino-2-methyl-5-(phosphooxymethyl)pyrimidine <=> ADP + 4-Amino-5-hydroxymethyl-2-methylpyrimidine diphosphate (R04509, EC 2.7.4.7). Catalysed by hydroxymethylpyrimidine/phosphomethylpyrimidine kinase: ZZ6_0307.
8) 4-Amino-5-hydroxymethyl-2-methylpyrimidine diphosphate + 2-(2-Carboxy-4-methylthiazol-5-yl)ethyl phosphate => Thiamin monophosphate. 4-Amino-5-hydroxymethyl-2-methylpyrimidine diphosphate + 2-(2-Carboxy-4-methylthiazol-5-yl)ethyl phosphate <=> Thiamin monophosphate + Diphosphate + CO2 (R10712, EC 2.5.1.3). Catalysed by thiamine-phosphate pyrophosphorylase: ZZ6_0909, ZZ6_1656.
9) Thiamin monophosphate => Thiamin diphosphate. ATP + Thiamin monophosphate <=> ADP + Thiamin diphosphate (R00617, EC 2.7.4.16). Catalysed by thiamine-monophosphate kinase: ZZ6_1546.

## Thiamine salvage pathway, HMP/HET => TMP (module M00899, partly present)
1) 5-(2-Hydroxyethyl)-4-methylthiazole => 4-Methyl-5-(2-phosphooxyethyl)thiazole. Reaction R04448. No gene is listed for this step.
2) New starting compound: 4-Amino-5-hydroxymethyl-2-methylpyrimidine => 4-Amino-2-methyl-5-(phosphooxymethyl)pyrimidine. ATP + 4-Amino-5-hydroxymethyl-2-methylpyrimidine <=> ADP + 4-Amino-2-methyl-5-(phosphooxymethyl)pyrimidine (R03471, EC 2.7.1.49). Catalysed by hydroxymethylpyrimidine/phosphomethylpyrimidine kinase: ZZ6_0307.
3) 4-Amino-2-methyl-5-(phosphooxymethyl)pyrimidine => 4-Amino-5-hydroxymethyl-2-methylpyrimidine diphosphate. Reaction R04509 (ZZ6_0307), as in step 7 of module M00127.
4) 4-Amino-5-hydroxymethyl-2-methylpyrimidine diphosphate + 4-Methyl-5-(2-phosphooxyethyl)thiazole => Thiamin monophosphate. 4-Amino-5-hydroxymethyl-2-methylpyrimidine diphosphate + 4-Methyl-5-(2-phosphooxyethyl)thiazole <=> Diphosphate + Thiamin monophosphate (R03223, EC 2.5.1.3). Catalysed by thiamine-phosphate pyrophosphorylase: ZZ6_0909, ZZ6_1656.

## Further reactions
Thiamin diphosphate => Thiamin triphosphate. Thiamin diphosphate + ADP <=> Thiamin triphosphate + AMP (R11319, EC 2.7.4.3). Catalysed by adenylate kinase: ZZ6_0727.
D-Glyceraldehyde 3-phosphate + Pyruvate => 1-Deoxy-D-xylulose 5-phosphate. Pyruvate + D-Glyceraldehyde 3-phosphate <=> 1-Deoxy-D-xylulose 5-phosphate + CO2 (R05636, EC 2.2.1.7). Catalysed by 1-deoxy-D-xylulose-5-phosphate synthase: ZZ6_0098, ZZ6_1514.
[Enzyme]-cysteine + L-Cysteine => [Enzyme]-S-sulfanylcysteine. [Enzyme]-cysteine + L-Cysteine <=> [Enzyme]-S-sulfanylcysteine + L-Alanine (R07460, EC 2.8.1.7). Catalysed by cysteine desulfurase: ZZ6_0288, ZZ6_0436.
